P3_B3 (Mvgnu/glyclact): genome-scale metabolic model of an organism or community that the file does not name
File P3_B3.xml in the GitHub repository Mvgnu/glyclact.

The model has 3083 reactions, 1938 metabolites and 1616 genes. Metabolites by compartment: cytosol 1034, periplasm 466, extracellular space 438.
The model file names no subsystems; reactions are grouped by the subsystem or pathway that their identifiers have in BiGG, VMH, KEGG or MetaCyc, so a group may be only a fragment of its pathway.

Subsystems (reactions, genes):
- Exchange and demand reactions: 446, 0
- Transport, Inner Membrane: 382, 317
- Transport, Outer Membrane Porin: 284, 14
- Alternate Carbon Metabolism: 190, 188
- Glycerophospholipid metabolism: 159, 27
- Cofactor and Prosthetic Group Biosynthesis: 158, 171
- Transport: 155, 118
- Nucleotide Salvage Pathway: 146, 120
- Inorganic Ion Transport and Metabolism: 106, 96
- Transport, Outer Membrane: 85, 34
- Membrane Lipid Metabolism: 53, 15
- Cell Envelope Biosynthesis: 51, 34
- Oxidative Phosphorylation: 44, 95
- Arginine and proline metabolism: 41, 47
- Murein Recycling: 37, 47
- Cholesterol degradation: 29, 2
- Purine and Pyrimidine Biosynthesis: 28, 30
- Amino Acid Metabolism: 24, 2
- Transport, ABC system: 22, 25
- Tyrosine, Tryptophan, and Phenylalanine Metabolism: 22, 27
- Glycolysis / Gluconeogenesis: 22, 39
- Reactions with no subsystem: 21, 16
- Methionine Metabolism: 21, 28
- Valine, leucine, and isoleucine metabolism: 19, 23
- Transport, extracellular: 19, 12
- Threonine and Lysine Metabolism: 19, 25
- Histidine metabolism: 18, 16
- Glycine and Serine Metabolism: 16, 19
- Cysteine Metabolism: 16, 33
- Pentose phosphate pathway: 16, 19
- Nitrogen metabolism: 15, 12
- Transport, solvent extrusion: 15, 11
- Murein Biosynthesis: 15, 19
- Pyruvate metabolism: 14, 27
- Butanoate metabolism: 13, 8
- Citric Acid Cycle: 13, 22
- Alternate Carbon and Nitrogen source, Dipeptide Metabolism: 13, 1
- ATP-driven transport: 11, 7
- Xenobiotic tolerance: 11, 5
- Aromatic Compounds Degradation, B Ketoadipate pathway: 10, 7
- Starch and sucrose metabolism: 10, 10
- 4 hydroxyphenylacetate catabolism: 9, 3
- Iron uptake and metabolism: 9, 8
- Folate Metabolism: 9, 12
- Alanine and Aspartate Metabolism: 8, 15
- Alternate Carbon and Nitrogen source, Amines and Polyamines Metabolism: 8, 2
- Anaplerotic Reactions: 8, 10
- Metabolite Repair: 8, 2
- Fatty Acid Metabolism: 7, 1
- Alternate Carbon, Levulinate Metabolism: 7, 1
- Carbohydrates and related molecules: 7, 4
- Aromatic Compound degradation: 7, 1
- Cofactor and Prosthetic Group Metabolism: 7, 10
- Lysine metabolism: 6, 5
- PHAs Metabolism: 5, 0
- Lysine degradation: 5, 0
- Methylglyoxal Metabolism: 5, 13
- Heavy Metal Tolerance: 5, 2
- Pyrimidine catabolism: 5, 2
- Glutamate metabolism: 5, 7
- Central Metabolism: 4, 4
- Aromatic Acid Breakdown: 4, 6
- Alternate Carbon and Nitrogen source, Nucleotide Metabolism: 4, 3
- Fatty Acid Degradation: 4, 2
- Nucleotides: 4, 1
- Glycine, serine and threonine metabolism: 4, 3
- Sulfur metabolism: 4, 3
- PEP-dependent transporter: 4, 9
- Glyoxylate Metabolism: 4, 4
- Fatty acid synthesis: 4, 4
- Phenylalanine, tyrosine and tryptophan biosynthesis: 4, 1
- Glycolysis: 3, 1
- penicillin breakdown: 3, 5
- Carbohydrate Metabolism: 3, 2
- Fructose and mannose metabolism: 3, 2
- Propanoate metabolism: 3, 0
- Energy Production and Conversion: 3, 1
- Transport of unknown mechanism: 3, 0
- Phosphonate and phosphinate metabolism: 3, 1
- Glycerolipid metabolism: 3, 4
- Pyrimidine metabolism: 3, 2
- Redox Metabolism: 3, 1
- Nucleotide Metabolism: 3, 2
- Alternate Carbon source: 3, 4
- Xylan Metabolism: 3, 1
- Amino acids and related molecules: 3, 0
- Phosphonate and phosphate metabolism: 3, 1
- Secondary transporters: 2, 2
- Lipids: 2, 3
- Selenoamino acid metabolism: 2, 0
- Other Amino Acid Metabolism: 2, 3
- ROS Detoxification: 2, 4
- Cell Envelope Biosynthesis, Cellulose Metabolism: 2, 4
- Membrane bioenergetics: 2, 2
- Folate biosynthesis: 2, 0
- Phenylacetyl-CoA pathway: 2, 4
- Alternate Carbon, Ascorbate and Aldarate Metabolism: 2, 0
- Glyoxylate and dicarboxylate metabolism: 2, 2
- Tyrosine metabolism: 2, 1
- Amino acid metabolism: Valine, Leucine and Isoleucine biosynthesis: 2, 0
- Valine, leucine and isoleucine degradation: 2, 1
- Biomass and maintenance functions: 2, 3
- Tryptophan metabolism: 2, 2
- Phenylalanine metabolism: 2, 5
- Alanine, aspartate and glutamate metabolism: 1, 0
- Benzoate degradation: 1, 2
- Urea cycle and metabolism of amino groups: 1, 1
- PHB byosynthesis: 1, 0
- Riboflavin metabolism: 1, 4
- aminophosphonate metabolism: 1, 0
- Coenzymes and prosthetic groups: 1, 1
- IMP Biosynthesis: 1, 1
- 1 2 Propanediol Catabolism: 1, 1
- Cellulose Metabolism: 1, 1
- Sulfite metabolism: 1, 4
- Alternate Carbon and Nitrogen source, D Amino acids Metabolism: 1, 0
- Alternate Carbon and Nitrogen source, Ectoine Metabolism: 1, 0
- One carbon pool by folate: 1, 0
- Methionine Salvage: 1, 1
- Fatty acid activation: 1, 0
- Methane metabolism: 1, 4
- Phosphate and sulfur: 1, 0
- Vitamin B12 and protoheme metabolism: 1, 0
- Putative Transporters: 1, 1
- Glutathione metabolism: 1, 2
- Nitrite metabolism: 1, 1
- Diffusion: 1, 0
- Aromatic Compounds Degradation, Toluene Pathway: 1, 0
- Energy Metabolism: 1, 1
- Inorganic polyphosphates metabolism: 1, 1
- Fatty acid elongation: 1, 2
- L-alpha-aminoadipic acid (L-AAA) biosynthesis: 1, 0
- Lipid Metabolism: 1, 1
- Other: 1, 0
- Aromatic Compounds Degradation, Homogentisate pathway: 1, 0
- Purine metabolism (De novo): 1, 0
- Aromatic Compounds Degradation, Phenylacetyl CoA Catabolom: 1, 1
- Translation: 1, 1
- superoxide radicals degradation: 1, 1
- Oxidoreduction of electron transfer metabolites: 1, 1
- Thiamine metabolism: 1, 0
- UREA CYCLE: 1, 7

Biomass reaction Biomass reaction: 0.000223 10-Formyltetrahydrofolate + 0.513689 L-Alanine + 0.000223 S-Adenosyl-L-methionine + 0.295792 L-Arginine + 0.241055 L-Asparagine + 0.241055 L-Aspartate + 54.1248 ATP + 0.005205 Calcium + 0.005205 Chloride + 0.000576 Coenzyme A + 0.0001 Co2+ + 0.133508 CTP + 0.000709 Copper + 0.09158 L-Cysteine + 0.026166 DATP + 0.027017 DCTP + 0.027017 DGTP + 0.026166 DTTP + 0.000223 Flavin adenine dinucleotide oxidized + 0.006715 Fe2+ + 0.007808 Iron (Fe3+) + 0.26316 L-Glutamine + 0.26316 L-Glutamate + 0.612638 Glycine + 0.215096 GTP + 48.6015 H2O + 0.094738 L-Histidine + 0.290529 L-Isoleucine + 0.195193 Potassium + 0.450531 L-Leucine + 0.343161 L-Lysine + 0.153686 L-Methionine + 0.008675 Magnesium + 0.000223 5,10-Methylenetetrahydrofolate + 0.000691 Manganese + 0.0001 Menaquinol 8 + 0.001831 Nicotinamide adenine dinucleotide + 0.000447 Nicotinamide adenine dinucleotide phosphate + 0.185265 L-Phenylalanine + 0.221055 L-Proline + 0.000223 Pyridoxal 5'-phosphate + 0.000223 Riboflavin C17H20N4O6 + 0.215792 L-Serine + 0.004338 Sulfate + 0.000223 5,6,7,8-Tetrahydrofolate + 0.000223 Thiamine diphosphate + 0.253687 L-Threonine + 0.056843 L-Tryptophan + 0.137896 L-Tyrosine + 0.1 Undecaprenyl-diphospho-N-acetylmuramoyl-(N-acetylglucosamine)-L-ala-D-glu-meso-2,6-diaminopimeloyl-D-ala-D-ala + 0.144104 UTP + 0.423162 L-Valine + 0.000341 Zinc => 53.95 ADP + 53.95 H+ + 53.9457 Phosphate + 0.773903 Diphosphate